AGORA2 Helicobacter pylori GAM250T: Ubiquinone and other terpenoid-quinone biosynthesis
Organism: Helicobacter pylori GAM250T
19 reactions and 8 genes.
Reactions are grouped by the subsystem they have in other AGORA2 strains.

1. S-adenosylmethione:2-demthylmenaquinone methyltransferase (menaquinone 8)
   2-Demethylmenaquinone 8 + S-Adenosyl-L-methionine ⇌ S-Adenosyl-L-homocysteine + H+ + Menaquinone 8  (cytoplasm)
   Genes: 1159040.3.960.peg

2. Chorismate dehydratase
   chorismate → 3-[(1-Carboxyvinyl)oxy]benzoate + H2O  (cytoplasm)
   Genes: 1159040.3.203.peg

3. Aminodeoxyfutalosine synthase
   3-[(1-Carboxyvinyl)oxy]benzoate + S-Adenosyl-L-methionine + H2O → 6-Amino-6-deoxyfutalosine + Bicarbonate + L-methionine  (cytoplasm)
   Genes: 1159040.3.1585.peg

4. Aminodeoxyfutalosine deaminase
   6-Amino-6-deoxyfutalosine + H2O → Futalosinate + Ammonium  (cytoplasm)
   Genes: 1159040.3.1321.peg

5. Futalosine hydrolase
   Futalosinate + H2O → Dehypoxanthine futalosinate + Hypoxanthine  (cytoplasm)
   Genes: 1159040.3.1321.peg

6. Dehypoxanthine futalosine:S-adenosyl-L-methionine oxidoreductase (cyclizing)
   S-Adenosyl-L-methionine + Dehypoxanthine futalosinate → Cyclic dehypoxanthine futalosine + 5-Deoxyadenosine + H+ + L-methionine  (cytoplasm)
   Genes: 1159040.3.1583.peg

7. 1,4-dihydroxy-6-naphthoate synthase (predicted reaction)
   Cyclic dehypoxanthine futalosine → 1,4-dihydroxy-6-naphthoate + D-Glyceraldehyde  (cytoplasm)
   Genes: 1159040.3.1436.peg

8. 1,4-dihydroxy-6-naphthoate octaprenyltransferase (predicted reaction)
   1,4-dihydroxy-6-naphthoate + H+ + all-trans-Octaprenyl diphosphate → 2-Demethylmenaquinol 8 + CO2 + Diphosphate  (cytoplasm)
   Genes: 1159040.3.272.peg or 1159040.3.725.peg

9. S-adenosylmethione:2-demthylmenaquinole methyltransferase (menaquinone 8), EC 2.1.1.163
   2-Demethylmenaquinol 8 + S-Adenosyl-L-methionine → S-Adenosyl-L-homocysteine + H+ + Menaquinol 8  (cytoplasm)

10. Aminodeoxyfutalosine nucleosidase
   6-Amino-6-deoxyfutalosine + H2O → Adenine + Dehypoxanthine futalosinate + H+  (cytoplasm)
   Genes: 1159040.3.1321.peg

11. Chorismate pyruvate lyase, EC 4.1.3.40
   chorismate → 4-hydroxybenzoate + Pyruvate  (cytoplasm)

12. Hydroxybenzoate octaprenyltransferase, EC 2.5.1.39
   4-hydroxybenzoate + all-trans-Octaprenyl diphosphate → 3-Octaprenyl-4-hydroxybenzoate + Diphosphate  (cytoplasm)

13. Octaprenyl-hydroxybenzoate decarboxylase, EC 4.1.1.-
   3-Octaprenyl-4-hydroxybenzoate + H+ → 2-Octaprenylphenol + CO2  (cytoplasm)

14. 2-Octaprenylphenol hydroxylase (anaerobic)
   2-Octaprenylphenol + 2 ATP + 3 H2O + NAD+ → 2-Octaprenyl-6-hydroxyphenol + 2 ADP + 3 H+ + NADH + 2 phosphate  (cytoplasm)

15. 2-octaprenyl-6-hydroxyphenol methylase, EC 2.1.1.222, 2.1.1.64
   2-Octaprenyl-6-hydroxyphenol + S-Adenosyl-L-methionine → 2-Octaprenyl-6-methoxyphenol + S-Adenosyl-L-homocysteine + H+  (cytoplasm)

16. 2-octaprenyl-6-methoxyphenol hydroxylase (anaerobic), EC 1.14.13.-
   2-Octaprenyl-6-methoxyphenol + 2 ATP + 3 H2O + NAD+ → 2-Octaprenyl-6-methoxy-1,4-benzoquinol + 2 ADP + 3 H+ + NADH + 2 phosphate  (cytoplasm)

17. 2-Octaprenyl-6-methoxy-benzoquinol methylase, EC 2.1.1.201
   2-Octaprenyl-6-methoxy-1,4-benzoquinol + S-Adenosyl-L-methionine → 2-Octaprenyl-3-methyl-6-methoxy- 1,4-benzoquinol + S-Adenosyl-L-homocysteine + H+  (cytoplasm)

18. 2-Octaprenyl-3-methyl-6-methoxy-1,4-benzoquinol hydroxylase (anaerobic), EC 1.14.13.-
   2-Octaprenyl-3-methyl-6-methoxy- 1,4-benzoquinol + 2 ATP + 3 H2O + NAD+ → 2-Octaprenyl-3-methyl-5-hydroxy-6-methoxy-1,4-benzoquinol + 2 ADP + 3 H+ + NADH + 2 phosphate  (cytoplasm)

19. 3-Dimethylubiquinonol 3-methyltransferase, EC 2.1.1.64
   2-Octaprenyl-3-methyl-5-hydroxy-6-methoxy-1,4-benzoquinol + S-Adenosyl-L-methionine → S-Adenosyl-L-homocysteine + H+ + Ubiquinol-8  (cytoplasm)